Fatty acid biosynthesis in Limosilactobacillus reuteri
Subsystem of Lactobacillus reuteri strain 103o (Tjmoutinho/Lactobacillus), a genome-scale metabolic model of Limosilactobacillus reuteri. It holds 18 reactions and 6 genes.
The model file names no subsystems; reactions are grouped by the subsystem or pathway that their identifiers have in BiGG, VMH, KEGG or MetaCyc, so a group may be only a fragment of its pathway.

1. Dodecanoyl-[acyl-carrier protein]:malonyl-CoA C-acyltransferase(decarboxylating, oxoacyl- and enoyl-reducing) (rxn05324_c), EC 1.3.1.9, 2.3.1.86
   NADH + 2 H+ + (2E)-Dodecenoyl-[acp] => NAD + Dodecanoyl-ACP  (cytosol)
   Genes: 1598_._346_._peg_._832 or 1598_._346_._peg_._833

2. dodecanoyl-[acyl-carrier-protein]:malonyl-[acyl-carrier-protein] C-acyltransferase (decarboxylating) (rxn05345_c), EC 2.3.1.179, 2.3.1.180, 2.3.1.41
   Dodecanoyl-ACP + Malonyl-acyl-carrierprotein- => CO2 + 3-oxotetradecanoyl-acp + ACP  (cytosol)
   Genes: (1598_._346_._peg_._844 or 1598_._346_._peg_._845) and 1598_._346_._peg_._840

3. [Acyl-carrier-protein] acetyltransferase (rxn05458_c)
   CoA + H+ + hexadecanoyl-acp <=> Palmitoyl-CoA + ACP  (cytosol)
   Genes: 1598_._346_._peg_._842

4. Malonyl-CoA:[acyl-carrier-protein] S-malonyltransferase (rxn05465_c), EC 2.3.1.39, 2.3.1.85, 2.3.1.86
   H+ + Malonyl-CoA + ACP <=> CoA + Malonyl-acyl-carrierprotein-  (cytosol)
   Genes: 1598_._346_._peg_._842

5. butyryl-[acyl-carrier protein]:malonyl-[acyl-carrier-protein] C-acyltransferase (decarboxylating) (rxn05346_c), EC 2.3.1.179, 2.3.1.180, 2.3.1.41
   Butyryl-ACP + Malonyl-acyl-carrierprotein- => CO2 + 3-Oxohexanoyl-[acp] + ACP  (cytosol)
   Genes: (1598_._346_._peg_._844 or 1598_._346_._peg_._845) and 1598_._346_._peg_._840

6. acetyl-CoA:[acyl-carrier-protein] S-acetyltransferase (rxn05349_c), EC 2.3.1.179, 2.3.1.180, 2.3.1.38
   Acetyl-CoA + ACP <=> CoA + Acetyl-ACP  (cytosol)
   Genes: (1598_._346_._peg_._844 or 1598_._346_._peg_._845) and 1598_._346_._peg_._840

7. Acyl-[acyl-carrier-protein]:malonyl-[acyl-carrier-protein] C-acyltransferase (decarboxylating) (rxn05347_c), EC 2.3.1.179, 2.3.1.180, 2.3.1.41
   Malonyl-acyl-carrierprotein- + Acetyl-ACP => CO2 + Acetoacetyl-ACP + ACP  (cytosol)
   Genes: (1598_._346_._peg_._844 or 1598_._346_._peg_._845) and 1598_._346_._peg_._840

8. hexanoyl-[acyl-carrier protein]:malonyl-[acyl-carrier-protein] C-acyltransferase (decarboxylating) (rxn05350_c), EC 2.3.1.179, 2.3.1.180, 2.3.1.41
   H+ + Hexanoyl-ACP + Malonyl-acyl-carrierprotein- => CO2 + 3-oxooctanoyl-acp + ACP  (cytosol)
   Genes: (1598_._346_._peg_._844 or 1598_._346_._peg_._845) and 1598_._346_._peg_._840

9. Decanoyl-[acyl-carrier protein]:malonyl-[acyl-carrier-protein] C-acyltransferase (decarboxylating) (rxn05348_c), EC 2.3.1.179, 2.3.1.180, 2.3.1.41
   Decanoyl-ACP + Malonyl-acyl-carrierprotein- => CO2 + 3-oxododecanoyl-acp + ACP  (cytosol)
   Genes: (1598_._346_._peg_._844 or 1598_._346_._peg_._845) and 1598_._346_._peg_._840

10. Tetradecanoyl-[acyl-carrier protein]:malonyl-[acyl-carrier-protein] C-acyltransferase (decarboxylating) (rxn05344_c), EC 2.3.1.179, 2.3.1.180, 2.3.1.41
   Myristoyl-ACP + Malonyl-acyl-carrierprotein- => CO2 + 3-oxohexadecanoyl-acp + ACP  (cytosol)
   Genes: (1598_._346_._peg_._844 or 1598_._346_._peg_._845) and 1598_._346_._peg_._840

11. Octanoyl-[acyl-carrier protein]:malonyl-[acyl-carrier-protein] C-acyltransferase (decarboxylating) (rxn05343_c), EC 2.3.1.179, 2.3.1.180, 2.3.1.41
   Octanoyl-ACP + Malonyl-acyl-carrierprotein- => CO2 + 3-oxodecanoyl-acp + ACP  (cytosol)
   Genes: (1598_._346_._peg_._844 or 1598_._346_._peg_._845) and 1598_._346_._peg_._840

12. Decanoyl-[acyl-carrier protein]:malonyl-CoA C-acyltransferase(decarboxylating, oxoacyl- and enoyl-reducing) (rxn05327_c), EC 1.3.1.9, 2.3.1.86
   NADH + 2 H+ + (2E)-Decenoyl-[acp] => NAD + Decanoyl-ACP  (cytosol)
   Genes: 1598_._346_._peg_._832 or 1598_._346_._peg_._833

13. Butyryl-[acyl-carrier protein]:malonyl-CoA C-acyltransferase(decarboxylating, oxoacyl- and enoyl-reducing) (rxn05322_c), EC 1.3.1.9, 2.3.1.86
   NADH + 2 H+ + But-2-enoyl-[acyl-carrier protein] => NAD + Butyryl-ACP  (cytosol)
   Genes: 1598_._346_._peg_._832 or 1598_._346_._peg_._833

14. rxn07579 (rxn07579_c), EC 1.3.1.-, 1.3.1.9
   NADH + H+ + (2E)-Octadecenoyl-[acp] <=> NAD + Stearoyl-[acyl-carrier protein]  (cytosol)
   Genes: 1598_._346_._peg_._832 or 1598_._346_._peg_._833

15. Octanoyl-[acyl-carrier protein]:malonyl-CoA C-acyltransferase(decarboxylating, oxoacyl- and enoyl-reducing) (rxn05325_c), EC 1.3.1.9, 2.3.1.86
   NADH + H+ + (2E)-Octenoyl-[acp] => NAD + Octanoyl-ACP  (cytosol)
   Genes: 1598_._346_._peg_._832 or 1598_._346_._peg_._833

16. Hexadecanoyl-[acyl-carrier protein]:malonyl-CoA C-acyltransferase(decarboxylating, oxoacyl- and enoyl-reducing) (rxn05328_c), EC 1.3.1.9, 2.3.1.86
   NADH + H+ + (2E)-Hexadecenoyl-[acp] => NAD + hexadecanoyl-acp  (cytosol)
   Genes: 1598_._346_._peg_._832 or 1598_._346_._peg_._833

17. Tetradecanoyl-[acyl-carrier protein]:malonyl-CoA C-acyltransferase(decarboxylating, oxoacyl- and enoyl-reducing) (rxn05323_c), EC 1.3.1.9, 2.3.1.86
   NADH + 2 H+ + (2E)-Tetradecenoyl-[acp] => NAD + Myristoyl-ACP  (cytosol)
   Genes: 1598_._346_._peg_._832 or 1598_._346_._peg_._833

18. Hexanoyl-[acyl-carrier protein]:malonyl-CoA C-acyltransferase(decarboxylating, oxoacyl- and enoyl-reducing) (rxn05326_c), EC 1.3.1.9, 2.3.1.86
   NADH + H+ + (2E)-Hexenoyl-[acp] => NAD + Hexanoyl-ACP  (cytosol)
   Genes: 1598_._346_._peg_._832 or 1598_._346_._peg_._833

Genes: 1598_._346_._peg_._844, 1598_._346_._peg_._845, 1598_._346_._peg_._840, 1598_._346_._peg_._832, 1598_._346_._peg_._833, 1598_._346_._peg_._842